A KEGG organism pathway
Organism: Panicum virgatum (switchgrass) (Eukaryotes > Plants > Monocots > Grass family) (part 2 of 6)
Derived from the reference map by orthology, which does not show that the pathway is active here.

[Reaction sequence 10 (genes listed for only part of it)]
6) 2-Succinylbenzoyl-CoA <=> 1,4-Dihydroxy-2-naphthoyl-CoA. 2-Succinylbenzoyl-CoA <=> 1,4-Dihydroxy-2-naphthoyl-CoA + H2O (R07263, EC 4.1.3.36). Catalysed by naphthoate synthase: 120675207, 120710075.
7) 1,4-Dihydroxy-2-naphthoyl-CoA <=> 1,4-Dihydroxy-2-naphthoate. 1,4-Dihydroxy-2-naphthoyl-CoA + H2O <=> 1,4-Dihydroxy-2-naphthoate + CoA (R07262, EC 3.1.2.28). Catalysed by 1,4-dihydroxy-2-naphthoyl-CoA hydrolase: 120648289, 120650132, 120664197, 120667158, 120690363, 120690364, 120697385, 120700271, 120701206.
8) 1,4-Dihydroxy-2-naphthoate => 2-Carboxy-1,4-naphthoquinone. Reaction R12254. No gene is listed for this step.
9) 2-Carboxy-1,4-naphthoquinone + Phytyl diphosphate <=> 2-Phytyl-1,4-naphthoquinone. Phytyl diphosphate + 2-Carboxy-1,4-naphthoquinone <=> 2-Phytyl-1,4-naphthoquinone + Diphosphate + CO2 (R12255, EC 2.5.1.130). Catalysed by 2-carboxy-1,4-naphthoquinone phytyltransferase: 120647037, 120690447.
10) 2-Phytyl-1,4-naphthoquinone <=> Demethylphylloquinol. 2-Phytyl-1,4-naphthoquinone + NADPH + H+ <=> Demethylphylloquinol + NADP+ (R11061, EC 1.6.5.12). Catalysed by demethylphylloquinone reductase: 120669531, 120703183.
11) Demethylphylloquinol <=> Phylloquinol. Demethylphylloquinol + S-Adenosyl-L-methionine <=> Phylloquinol + S-Adenosyl-L-homocysteine (R04994, EC 2.1.1.329). Catalysed by demethylphylloquinol methyltransferase: 120642531, 120681463.

[Reaction sequence 11]
1) GTP <=> 2,5-Diamino-6-(5-phospho-D-ribosylamino)pyrimidin-4(3H)-one. GTP + 4 H2O <=> Formate + 2,5-Diamino-6-(5-phospho-D-ribosylamino)pyrimidin-4(3H)-one + 2 Orthophosphate (R00425, EC 3.5.4.25). Catalysed by 3,4-dihydroxy 2-butanone 4-phosphate synthase / GTP cyclohydrolase II: 120656161, 120665241, 120678806, 120698444, 120705993, 120712680, 120712682.
2) 2,5-Diamino-6-(5-phospho-D-ribosylamino)pyrimidin-4(3H)-one <=> 5-Amino-6-(5'-phosphoribosylamino)uracil. 2,5-Diamino-6-(5-phospho-D-ribosylamino)pyrimidin-4(3H)-one + H2O <=> 5-Amino-6-(5'-phosphoribosylamino)uracil + Ammonia (R03459, EC 3.5.4.26). Catalysed by diaminohydroxyphosphoribosylaminopyrimidine deaminase / 5-amino-6-(5-phosphoribosylamino)uracil reductase: 120655710, 120691946, 120701484.
3) 5-Amino-6-(5'-phosphoribosylamino)uracil <=> 5-Amino-6-(5'-phospho-D-ribitylamino)uracil. 5-Amino-6-(5'-phospho-D-ribitylamino)uracil + NADP+ <=> 5-Amino-6-(5'-phosphoribosylamino)uracil + NADPH + H+ (R03458, EC 1.1.1.193). Catalysed by diaminohydroxyphosphoribosylaminopyrimidine deaminase / 5-amino-6-(5-phosphoribosylamino)uracil reductase: 120655710, 120691946, 120701484.
4) 5-Amino-6-(5'-phospho-D-ribitylamino)uracil <=> 5-Amino-6-(1-D-ribitylamino)uracil. 5-Amino-6-(5'-phospho-D-ribitylamino)uracil + H2O <=> 5-Amino-6-(1-D-ribitylamino)uracil + Orthophosphate (R07280, EC 3.1.3.104). Catalysed by FMN hydrolase / 5-amino-6-(5-phospho-D-ribitylamino)uracil phosphatase: 120644270, 120685268; 5-amino-6-(5-phospho-D-ribitylamino)uracil phosphatase: 120642753, 120660015, 120671549, 120681545.
5) New starting compound: D-Ribulose 5-phosphate <=> L-3,4-Dihydroxybutan-2-one 4-phosphate. D-Ribulose 5-phosphate <=> L-3,4-Dihydroxybutan-2-one 4-phosphate + Formate (R07281, EC 4.1.99.12). Catalysed by 3,4-dihydroxy 2-butanone 4-phosphate synthase / GTP cyclohydrolase II: 120656161, 120665241, 120678806, 120698444, 120705993, 120712680, 120712682.
6) 5-Amino-6-(1-D-ribitylamino)uracil + L-3,4-Dihydroxybutan-2-one 4-phosphate <=> 6,7-Dimethyl-8-(D-ribityl)lumazine. 5-Amino-6-(1-D-ribitylamino)uracil + L-3,4-Dihydroxybutan-2-one 4-phosphate <=> 6,7-Dimethyl-8-(D-ribityl)lumazine + 2 H2O + Orthophosphate (R04457, EC 2.5.1.78). Catalysed by 6,7-dimethyl-8-ribityllumazine synthase: 120642545, 120683056, 120699767.
7) 6,7-Dimethyl-8-(D-ribityl)lumazine <=> Riboflavin. 2 6,7-Dimethyl-8-(D-ribityl)lumazine <=> Riboflavin + 5-Amino-6-(1-D-ribitylamino)uracil (R00066, EC 2.5.1.9). Catalysed by riboflavin synthase: 120666393, 120699686.
8) Riboflavin <=> FMN. ATP + Riboflavin <=> ADP + FMN (R00549, EC 2.7.1.26). Catalysed by riboflavin kinase / FMN hydrolase: 120650849, 120672012, 120691722.
9) FMN <=> FAD. ATP + FMN <=> Diphosphate + FAD (R00161, EC 2.7.7.2). Catalysed by FAD synthetase: 120674575, 120701996, 120709700; FAD synthetase: 120649425, 120691436.

[Reaction sequence 12]
1) D-Glyceraldehyde 3-phosphate + Pyruvate <=> 1-Deoxy-D-xylulose 5-phosphate. Pyruvate + D-Glyceraldehyde 3-phosphate <=> 1-Deoxy-D-xylulose 5-phosphate + CO2 (R05636, EC 2.2.1.7). Catalysed by 1-deoxy-D-xylulose-5-phosphate synthase: 120659600, 120664857, 120665497, 120669010, 120698719, 120702566.
2) 1-Deoxy-D-xylulose 5-phosphate <=> 2-C-Methyl-D-erythritol 4-phosphate. 2-C-Methyl-D-erythritol 4-phosphate + NADP+ <=> 1-Deoxy-D-xylulose 5-phosphate + NADPH + H+ (R05688, EC 1.1.1.267). Catalysed by 1-deoxy-D-xylulose-5-phosphate reductoisomerase: 120676392, 120706259.
3) 2-C-Methyl-D-erythritol 4-phosphate <=> 4-(Cytidine 5'-diphospho)-2-C-methyl-D-erythritol. 2-C-Methyl-D-erythritol 4-phosphate + CTP <=> 4-(Cytidine 5'-diphospho)-2-C-methyl-D-erythritol + Diphosphate (R05633, EC 2.7.7.60). Catalysed by 2-C-methyl-D-erythritol 4-phosphate cytidylyltransferase: 120672828, 120708918.
4) 4-(Cytidine 5'-diphospho)-2-C-methyl-D-erythritol <=> 2-Phospho-4-(cytidine 5'-diphospho)-2-C-methyl-D-erythritol. 4-(Cytidine 5'-diphospho)-2-C-methyl-D-erythritol + ATP <=> 2-Phospho-4-(cytidine 5'-diphospho)-2-C-methyl-D-erythritol + ADP (R05634, EC 2.7.1.148). Catalysed by 4-diphosphocytidyl-2-C-methyl-D-erythritol kinase: 120673866, 120708375.
5) 2-Phospho-4-(cytidine 5'-diphospho)-2-C-methyl-D-erythritol <=> 2-C-Methyl-D-erythritol 2,4-cyclodiphosphate. 2-Phospho-4-(cytidine 5'-diphospho)-2-C-methyl-D-erythritol <=> 2-C-Methyl-D-erythritol 2,4-cyclodiphosphate + CMP (R05637, EC 4.6.1.12). Catalysed by 2-C-methyl-D-erythritol 2,4-cyclodiphosphate synthase: 120656809, 120712619.
6) 2-C-Methyl-D-erythritol 2,4-cyclodiphosphate <=> 1-Hydroxy-2-methyl-2-butenyl 4-diphosphate. 2-C-Methyl-D-erythritol 2,4-cyclodiphosphate + 2 Reduced ferredoxin <=> 1-Hydroxy-2-methyl-2-butenyl 4-diphosphate + H2O + 2 Oxidized ferredoxin (R08689, EC 1.17.7.1). Catalysed by (E)-4-hydroxy-3-methylbut-2-enyl-diphosphate synthase: 120656355, 120707671. Alternatively: 1-Hydroxy-2-methyl-2-butenyl 4-diphosphate + H2O + Oxidized flavodoxin <=> 2-C-Methyl-D-erythritol 2,4-cyclodiphosphate + Reduced flavodoxin (R10859, EC 1.17.7.3). Catalysed by (E)-4-hydroxy-3-methylbut-2-enyl-diphosphate synthase: 120656355, 120707671.
7) 1-Hydroxy-2-methyl-2-butenyl 4-diphosphate <=> Isopentenyl diphosphate. 1-Hydroxy-2-methyl-2-butenyl 4-diphosphate + 2 Reduced ferredoxin + 2 H+ <=> Isopentenyl diphosphate + 2 Oxidized ferredoxin + H2O (R05884, EC 1.17.7.4). Catalysed by 4-hydroxy-3-methylbut-2-en-1-yl diphosphate reductase: 120649867, 120689707.
8) Isopentenyl diphosphate <=> Dimethylallyl diphosphate (R01123, EC 5.3.3.2). Catalysed by isopentenyl-diphosphate Delta-isomerase: 120661598, 120661600, 120665470, 120690629, 120696188, 120698684.

[Reaction sequence 13]
1) L-Methionine <=> S-Adenosyl-L-methionine. Orthophosphate + Diphosphate + S-Adenosyl-L-methionine <=> ATP + L-Methionine + H2O (R00177, EC 2.5.1.6). Catalysed by S-adenosylmethionine synthetase: 120649628, 120664180, 120675993, 120676141, 120689955, 120697373, 120706640, 120706784.
2) S-Adenosyl-L-methionine <=> Nicotianamine. 3 S-Adenosyl-L-methionine <=> 3 5'-Methylthioadenosine + Nicotianamine (R00075, EC 2.5.1.43). Catalysed by nicotianamine synthase: 120652617, 120662235, 120690551, 120694915.
3) Nicotianamine <=> 3''-Deamino-3''-oxonicotianamine. Nicotianamine + 2-Oxoglutarate <=> 3''-Deamino-3''-oxonicotianamine + L-Glutamate (R07277, EC 2.6.1.80). Catalysed by nicotianamine aminotransferase: 120655531, 120655609, 120699474.
4) 3''-Deamino-3''-oxonicotianamine <=> 2'-Deoxymugineic acid. 2'-Deoxymugineic acid + NAD+ <=> 3''-Deamino-3''-oxonicotianamine + NADH + H+ (R07141, EC 1.1.1.285). Catalysed by 3''-deamino-3''-oxonicotianamine reductase: 120639765, 120640159, 120641147, 120641149, 120641150, 120646726, 120651448, 120651452, 120681887, 120682246, 120682247, 120687500, 120692411. Alternatively: 2'-Deoxymugineic acid + NADP+ <=> 3''-Deamino-3''-oxonicotianamine + NADPH + H+ (R07142, EC 1.1.1.285). Catalysed by 3''-deamino-3''-oxonicotianamine reductase: 120639765, 120640159, 120641147, 120641149, 120641150, 120646726, 120651448, 120651452, 120681887, 120682246, 120682247, 120687500, 120692411.
5) 2'-Deoxymugineic acid <=> Mugineic acid. 2'-Deoxymugineic acid + 2-Oxoglutarate + Oxygen <=> Mugineic acid + Succinate + CO2 (R07185, EC 1.14.11.24). Catalysed by 2'-deoxymugineic-acid 2'-dioxygenase / mugineic-acid 3-dioxygenase: 120663816, 120663818, 120665194, 120665196, 120679320, 120697011, 120701041, 120711749.
6) Mugineic acid <=> 3-Epihydroxymugineic acid. Mugineic acid + 2-Oxoglutarate + Oxygen <=> 3-Epihydroxymugineic acid + Succinate + CO2 (R07186, EC 1.14.11.25). Catalysed by 2'-deoxymugineic-acid 2'-dioxygenase / mugineic-acid 3-dioxygenase: 120663816, 120663818, 120665194, 120665196, 120679320, 120697011, 120701041, 120711749.
7) From the product of step 4: 2'-Deoxymugineic acid <=> 3-Epihydroxy-2'-deoxymugineic acid. 2'-Deoxymugineic acid + 2-Oxoglutarate + Oxygen <=> 3-Epihydroxy-2'-deoxymugineic acid + Succinate + CO2 (R07187, EC 1.14.11.25). Catalysed by 2'-deoxymugineic-acid 2'-dioxygenase / mugineic-acid 3-dioxygenase: 120663816, 120663818, 120665194, 120665196, 120679320, 120697011, 120701041, 120711749.
8) 3-Epihydroxy-2'-deoxymugineic acid <=> 3-Epihydroxymugineic acid. 3-Epihydroxy-2'-deoxymugineic acid + 2-Oxoglutarate + Oxygen <=> 3-Epihydroxymugineic acid + Succinate + CO2 (R12826, EC 1.14.11.24). Catalysed by 2'-deoxymugineic-acid 2'-dioxygenase / mugineic-acid 3-dioxygenase: 120663816, 120663818, 120665194, 120665196, 120679320, 120697011, 120701041, 120711749.

[Reaction sequence 14]
1) L-Aspartate <=> 4-Phospho-L-aspartate. ATP + L-Aspartate <=> ADP + 4-Phospho-L-aspartate (R00480, EC 2.7.2.4). Catalysed by aspartate kinase: 120649092, 120658089, 120668983, 120674270, 120687379, 120709146; bifunctional aspartokinase / homoserine dehydrogenase 1: 120660258, 120706697.
2) 4-Phospho-L-aspartate <=> L-Aspartate 4-semialdehyde. L-Aspartate 4-semialdehyde + Orthophosphate + NADP+ <=> 4-Phospho-L-aspartate + NADPH + H+ (R02291, EC 1.2.1.11). Catalysed by aspartate-semialdehyde dehydrogenase: 120649685, 120690025.
3) L-Aspartate 4-semialdehyde <=> (2S,4S)-4-Hydroxy-2,3,4,5-tetrahydrodipicolinate. L-Aspartate 4-semialdehyde + Pyruvate <=> (2S,4S)-4-Hydroxy-2,3,4,5-tetrahydrodipicolinate + H2O (R10147, EC 4.3.3.7). Catalysed by 4-hydroxy-tetrahydrodipicolinate synthase: 120641517, 120669939, 120671486, 120683258, 120703490, 120704946.
4) (2S,4S)-4-Hydroxy-2,3,4,5-tetrahydrodipicolinate <=> 2,3,4,5-Tetrahydrodipicolinate. 2,3,4,5-Tetrahydrodipicolinate + NAD+ + H2O <=> (2S,4S)-4-Hydroxy-2,3,4,5-tetrahydrodipicolinate + NADH + H+ (R04198, EC 1.17.1.8). Catalysed by 4-hydroxy-tetrahydrodipicolinate reductase: 120646676, 120655672, 120691746, 120699524. Alternatively: 2,3,4,5-Tetrahydrodipicolinate + NADP+ + H2O <=> (2S,4S)-4-Hydroxy-2,3,4,5-tetrahydrodipicolinate + NADPH + H+ (R04199, EC 1.17.1.8). Catalysed by 4-hydroxy-tetrahydrodipicolinate reductase: 120646676, 120655672, 120691746, 120699524.
5) 2,3,4,5-Tetrahydrodipicolinate <=> LL-2,6-Diaminoheptanedioate. LL-2,6-Diaminoheptanedioate + 2-Oxoglutarate <=> 2,3,4,5-Tetrahydrodipicolinate + L-Glutamate + H2O (R07613, EC 2.6.1.83). Catalysed by LL-diaminopimelate aminotransferase: 120646999, 120661840, 120688301, 120691169, 120694493.
6) LL-2,6-Diaminoheptanedioate <=> meso-2,6-Diaminoheptanedioate (R02735, EC 5.1.1.7). Catalysed by diaminopimelate epimerase: 120699830.
7) meso-2,6-Diaminoheptanedioate <=> L-Lysine. meso-2,6-Diaminoheptanedioate <=> L-Lysine + CO2 (R00451, EC 4.1.1.20). Catalysed by diaminopimelate decarboxylase: 120666810, 120699999.

[Reaction sequence 15]
1) D-Fructose 6-phosphate <=> D-Mannose 6-phosphate. D-Mannose 6-phosphate <=> D-Fructose 6-phosphate (R00772, EC 5.3.1.8). Catalysed by mannose-6-phosphate isomerase: 120643124, 120644847, 120673261, 120685316, 120706128, 120713292.
2) D-Mannose 6-phosphate <=> D-Mannose 1-phosphate (R01818, EC 5.4.2.8). Catalysed by phosphomannomutase: 120642148, 120648990, 120691494.
3) D-Mannose 1-phosphate <=> GDP-mannose. GTP + D-Mannose 1-phosphate <=> Diphosphate + GDP-mannose (R00885, EC 2.7.7.13). Catalysed by mannose-1-phosphate guanylyltransferase: 120646915, 120652881, 120673100, 120690748, 120691121, 120708647.
4) GDP-mannose <=> GDP-L-galactose (R00889, EC 5.1.3.18). Catalysed by GDP-D-mannose 3', 5'-epimerase: 120644778, 120651043, 120678581, 120685784, 120690158, 120711419.
5) GDP-L-galactose <=> beta-L-Galactose 1-phosphate. GDP-L-galactose + D-Mannose 1-phosphate <=> beta-L-Galactose 1-phosphate + GDP-mannose (R07678, EC 2.7.7.69). Catalysed by GDP-L-galactose phosphorylase: 120666608, 120666912, 120675751, 120696906, 120700116.
6) beta-L-Galactose 1-phosphate <=> L-Galactose. beta-L-Galactose 1-phosphate + H2O <=> L-Galactose + Orthophosphate (R07674, EC 3.1.3.93). Catalysed by inositol-phosphate phosphatase / L-galactose 1-phosphate phosphatase: 120650449, 120691757; inositol-phosphate phosphatase / L-galactose 1-phosphate phosphatase / histidinol-phosphatase: 120706421.
7) L-Galactose <=> L-Galactono-1,4-lactone. L-Galactose + NAD+ <=> L-Galactono-1,4-lactone + NADH + H+ (R07675, EC 1.1.1.316). Catalysed by L-galactose dehydrogenase: 120666191, 120699475.
8) L-Galactono-1,4-lactone <=> Ascorbate. L-Galactono-1,4-lactone + 2 Ferricytochrome c <=> Ascorbate + 2 Ferrocytochrome c + 2 H+ (R00640, EC 1.3.2.3). Catalysed by L-galactono-1,4-lactone dehydrogenase: 120643526, 120684672.

[Reaction sequence 16]
1) Geranylgeranyl diphosphate <=> ent-Copalyl diphosphate (R02068, EC 5.5.1.13). Catalysed by ent-copalyl diphosphate synthase: 120651058, 120689545.
2) ent-Copalyl diphosphate <=> ent-Kaurene. ent-Copalyl diphosphate <=> ent-Kaurene + Diphosphate (R05092, EC 4.2.3.19). Catalysed by ent-kaurene synthase: 120641744, 120658831, 120666048, 120666049, 120666116, 120666349, 120666350, 120667842, 120682376, 120699635, 120701539.
3) ent-Kaurene <=> Kaur-16-en-18-ol. ent-Kaurene + [Reduced NADPH---hemoprotein reductase] + Oxygen <=> Kaur-16-en-18-ol + [Oxidized NADPH---hemoprotein reductase] + H2O (R06291, EC 1.14.14.86). Catalysed by ent-kaurene oxidase: 120670617, 120670803.
4) Kaur-16-en-18-ol <=> Kaur-16-en-18-al. Kaur-16-en-18-ol + [Reduced NADPH---hemoprotein reductase] + Oxygen <=> Kaur-16-en-18-al + [Oxidized NADPH---hemoprotein reductase] + 2 H2O (R06292, EC 1.14.14.86). Catalysed by ent-kaurene oxidase: 120670617, 120670803.
5) Kaur-16-en-18-al <=> Kaur-16-en-18-oic acid. Kaur-16-en-18-al + [Reduced NADPH---hemoprotein reductase] + Oxygen <=> Kaur-16-en-18-oic acid + [Oxidized NADPH---hemoprotein reductase] + H2O (R06293, EC 1.14.14.86). Catalysed by ent-kaurene oxidase: 120670617, 120670803.
6) Kaur-16-en-18-oic acid <=> ent-7alpha-Hydroxykaur-16-en-19-oic acid. Kaur-16-en-18-oic acid + [Reduced NADPH---hemoprotein reductase] + Oxygen <=> ent-7alpha-Hydroxykaur-16-en-19-oic acid + [Oxidized NADPH---hemoprotein reductase] + H2O (R06294, EC 1.14.14.107). Catalysed by ent-kaurenoic acid monooxygenase: 120652866, 120678416, 120689309, 120691937, 120711185.
7) ent-7alpha-Hydroxykaur-16-en-19-oic acid <=> Gibberellin A12 aldehyde. ent-7alpha-Hydroxykaur-16-en-19-oic acid + [Reduced NADPH---hemoprotein reductase] + Oxygen <=> Gibberellin A12 aldehyde + [Oxidized NADPH---hemoprotein reductase] + 2 H2O (R06295, EC 1.14.14.107). Catalysed by ent-kaurenoic acid monooxygenase: 120652866, 120678416, 120689309, 120691937, 120711185.
8) Gibberellin A12 aldehyde <=> Gibberellin A12. Gibberellin A12 aldehyde + [Reduced NADPH---hemoprotein reductase] + Oxygen <=> Gibberellin A12 + [Oxidized NADPH---hemoprotein reductase] + H2O (R06297, EC 1.14.14.107). Catalysed by ent-kaurenoic acid monooxygenase: 120652866, 120678416, 120689309, 120691937, 120711185.

[Reaction sequence 17]
1) Gibberellin A12 <=> Gibberellin A15 open lactone. Gibberellin A12 + 2-Oxoglutarate + Oxygen <=> Gibberellin A15 open lactone + Succinate + CO2 (R06322, EC 1.14.11.12). Catalysed by gibberellin-44 dioxygenase: 120649038, 120658689, 120665425, 120671814, 120687411, 120694986, 120698645, 120708895.
2) Gibberellin A15 open lactone <=> Gibberellin A24. Gibberellin A15 open lactone + 2-Oxoglutarate + Oxygen <=> Gibberellin A24 + Succinate + CO2 + H2O (R06323, EC 1.14.11.12). Catalysed by gibberellin-44 dioxygenase: 120649038, 120658689, 120665425, 120671814, 120687411, 120694986, 120698645, 120708895.
3) Gibberellin A24 <=> Gibberellin A9. Gibberellin A24 <=> Gibberellin A9 + CO2 (R06326, EC 1.14.11.12). Catalysed by gibberellin-44 dioxygenase: 120649038, 120658689, 120665425, 120671814, 120687411, 120694986, 120698645, 120708895.
4) Gibberellin A9 <=> Gibberellin A4. Gibberellin A9 + 2-Oxoglutarate + Oxygen <=> Gibberellin A4 + Succinate + CO2 (R06336, EC 1.14.11.15). Catalysed by gibberellin 3beta-dioxygenase: 120667356, 120676679, 120705817.
5) New starting compound: Gibberellin A53 <=> Gibberellin A44 diacid. Gibberellin A53 + 2-Oxoglutarate + Oxygen <=> Gibberellin A44 diacid + Succinate + CO2 (R05097, EC 1.14.11.12). Catalysed by gibberellin-44 dioxygenase: 120649038, 120658689, 120665425, 120671814, 120687411, 120694986, 120698645, 120708895.
6) Gibberellin A44 diacid <=> Gibberellin A19. Gibberellin A44 diacid + 2-Oxoglutarate + Oxygen <=> Gibberellin A19 + Succinate + CO2 + H2O (R03806, EC 1.14.11.12). Catalysed by gibberellin-44 dioxygenase: 120649038, 120658689, 120665425, 120671814, 120687411, 120694986, 120698645, 120708895.
7) Gibberellin A19 <=> Gibberellin A20. Gibberellin A19 + 2 2-Oxoglutarate + 2 Oxygen <=> Gibberellin A20 + 3 CO2 + 2 Succinate + H2O (R03807, EC 1.14.11.12). Catalysed by gibberellin-44 dioxygenase: 120649038, 120658689, 120665425, 120671814, 120687411, 120694986, 120698645, 120708895.
8) Gibberellin A20 <=> Gibberellin A1. Gibberellin A20 + 2-Oxoglutarate + Oxygen <=> Gibberellin A1 + Succinate + CO2 (R03009, EC 1.14.11.15). Catalysed by gibberellin 3beta-dioxygenase: 120667356, 120676679, 120705817.

[Reaction sequence 18]
1) Phosphoenolpyruvate + D-Erythrose 4-phosphate <=> 2-Dehydro-3-deoxy-D-arabino-heptonate 7-phosphate. Phosphoenolpyruvate + D-Erythrose 4-phosphate + H2O <=> 2-Dehydro-3-deoxy-D-arabino-heptonate 7-phosphate + Orthophosphate (R01826, EC 2.5.1.54). Catalysed by 3-deoxy-7-phosphoheptulonate synthase: 120652159, 120661879, 120678901, 120689101, 120694528, 120712695.
2) 2-Dehydro-3-deoxy-D-arabino-heptonate 7-phosphate <=> 3-Dehydroquinate. 2-Dehydro-3-deoxy-D-arabino-heptonate 7-phosphate <=> 3-Dehydroquinate + Orthophosphate (R03083, EC 4.2.3.4). Catalysed by 3-dehydroquinate synthase: 120658185, 120685619.
3) 3-Dehydroquinate <=> 3-Dehydroshikimate. 3-Dehydroquinate <=> 3-Dehydroshikimate + H2O (R03084, EC 4.2.1.10). Catalysed by 3-dehydroquinate dehydratase / shikimate dehydrogenase: 120666371, 120672505, 120699658, 120699661, 120706956.
4) 3-Dehydroshikimate <=> Shikimate. Shikimate + NADP+ <=> 3-Dehydroshikimate + NADPH + H+ (R02413, EC 1.1.1.25). Catalysed by 3-dehydroquinate dehydratase / shikimate dehydrogenase: 120666371, 120672505, 120699658, 120699661, 120706956.
5) Shikimate <=> Shikimate 3-phosphate. ATP + Shikimate <=> ADP + Shikimate 3-phosphate (R02412, EC 2.7.1.71). Catalysed by shikimate kinase: 120641861, 120641931, 120657256, 120670131, 120681529, 120682906, 120682915, 120682916, 120694216, 120701880, 120703100, 120703104, 120705056, 120705057.
6) Shikimate 3-phosphate <=> 5-O-(1-Carboxyvinyl)-3-phosphoshikimate. Phosphoenolpyruvate + Shikimate 3-phosphate <=> Orthophosphate + 5-O-(1-Carboxyvinyl)-3-phosphoshikimate (R03460, EC 2.5.1.19). Catalysed by 3-phosphoshikimate 1-carboxyvinyltransferase: 120669609, 120702503.
7) 5-O-(1-Carboxyvinyl)-3-phosphoshikimate <=> Chorismate. 5-O-(1-Carboxyvinyl)-3-phosphoshikimate <=> Chorismate + Orthophosphate (R01714, EC 4.2.3.5). Catalysed by chorismate synthase: 120652976, 120689322, 120690931.

[Reaction sequence 19]
1) Acetyl-CoA <=> Acetoacetyl-CoA. 2 Acetyl-CoA <=> CoA + Acetoacetyl-CoA (R00238, EC 2.3.1.16, 2.3.1.9). Catalysed by acetyl-CoA C-acetyltransferase: 120663769, 120677008, 120696895, 120706239; acetyl-CoA acyltransferase 1: 120646600, 120650871, 120657619, 120691124.
2) Acetoacetyl-CoA + Acetyl-CoA <=> (S)-3-Hydroxy-3-methylglutaryl-CoA. (S)-3-Hydroxy-3-methylglutaryl-CoA + CoA <=> Acetyl-CoA + H2O + Acetoacetyl-CoA (R01978, EC 2.3.3.10). Catalysed by hydroxymethylglutaryl-CoA synthase: 120647541, 120661288, 120684661, 120690820.
3) (S)-3-Hydroxy-3-methylglutaryl-CoA <=> (R)-Mevalonate. (R)-Mevalonate + CoA + 2 NADP+ <=> (S)-3-Hydroxy-3-methylglutaryl-CoA + 2 NADPH + 2 H+ (R02082, EC 1.1.1.34). Catalysed by hydroxymethylglutaryl-CoA reductase (NADPH): 120650124, 120654228, 120661101, 120680035, 120683379, 120712834.
4) (R)-Mevalonate <=> (R)-5-Phosphomevalonate. ATP + (R)-Mevalonate <=> ADP + (R)-5-Phosphomevalonate (R02245, EC 2.7.1.36). Catalysed by mevalonate kinase: 120673356, 120706983.
5) (R)-5-Phosphomevalonate <=> (R)-5-Diphosphomevalonate. ATP + (R)-5-Phosphomevalonate <=> ADP + (R)-5-Diphosphomevalonate (R03245, EC 2.7.4.2). Catalysed by phosphomevalonate kinase: 120652992, 120690735.
6) (R)-5-Diphosphomevalonate <=> Isopentenyl diphosphate. ATP + (R)-5-Diphosphomevalonate <=> ADP + Orthophosphate + Isopentenyl diphosphate + CO2 (R01121, EC 4.1.1.33). Catalysed by diphosphomevalonate decarboxylase: 120645007, 120657479, 120687548, 120700118.
7) Isopentenyl diphosphate <=> Dimethylallyl diphosphate. Reaction R01123 (120661598, 120661600, 120665470, 120690629, 120696188, 120698684), as in step 8 of reaction sequence 12.

[Reaction sequence 20]
1) Chorismate <=> Anthranilate. Chorismate + Ammonia <=> Anthranilate + Pyruvate + H2O (R00985, EC 4.1.3.27). Catalysed by anthranilate synthase component I: 120649229, 120652921, 120690831, 120691694; anthranilate synthase component II: 120642337, 120649961, 120680817. Alternatively: Chorismate + L-Glutamine <=> Anthranilate + Pyruvate + L-Glutamate (R00986, EC 4.1.3.27). Catalysed by anthranilate synthase component I: 120649229, 120652921, 120690831, 120691694; anthranilate synthase component II: 120642337, 120649961, 120680817.
2) Anthranilate <=> N-(5-Phospho-D-ribosyl)anthranilate. N-(5-Phospho-D-ribosyl)anthranilate + Diphosphate <=> Anthranilate + 5-Phospho-alpha-D-ribose 1-diphosphate (R01073, EC 2.4.2.18). Catalysed by anthranilate phosphoribosyltransferase: 120647474, 120690272.
3) N-(5-Phospho-D-ribosyl)anthranilate <=> 1-(2-Carboxyphenylamino)-1-deoxy-D-ribulose 5-phosphate (R03509, EC 5.3.1.24). Catalysed by phosphoribosylanthranilate isomerase: 120655331, 120669998, 120697219, 120703521.
4) 1-(2-Carboxyphenylamino)-1-deoxy-D-ribulose 5-phosphate <=> Indoleglycerol phosphate. 1-(2-Carboxyphenylamino)-1-deoxy-D-ribulose 5-phosphate <=> Indoleglycerol phosphate + CO2 + H2O (R03508, EC 4.1.1.48). Catalysed by indole-3-glycerol phosphate synthase: 120641194, 120658094, 120660125, 120669020, 120670205, 120684064, 120702486.
5) Indoleglycerol phosphate <=> L-Tryptophan. L-Serine + Indoleglycerol phosphate <=> L-Tryptophan + D-Glyceraldehyde 3-phosphate + H2O (R02722, EC 4.2.1.20). Catalysed by tryptophan synthase alpha chain: 120649459, 120659523, 120664060, 120687615, 120688590, 120688592, 120694217, 120701887; tryptophan synthase beta chain: 120677652, 120711334; tryptophan synthase beta chain: 120671198, 120703976.

[Reaction sequence 21]
1) Acetyl-CoA + Oxaloacetate <=> Citrate. Citrate + CoA <=> Acetyl-CoA + H2O + Oxaloacetate (R00351, EC 2.3.3.1). Catalysed by citrate synthase: 120648806, 120654958, 120655191, 120695112.
2) Citrate <=> cis-Aconitate. Citrate <=> cis-Aconitate + H2O (R01325, EC 4.2.1.3). Catalysed by aconitate hydratase: 120647383, 120677805, 120689512, 120711644.
3) cis-Aconitate <=> Isocitrate. Isocitrate <=> cis-Aconitate + H2O (R01900, EC 4.2.1.3). Catalysed by aconitate hydratase: 120647383, 120677805, 120689512, 120711644.
4) Isocitrate <=> Glyoxylate. Isocitrate <=> Succinate + Glyoxylate (R00479, EC 4.1.3.1). Catalysed by isocitrate/methylisocitrate lyase: 120661550, 120690020.
5) Acetyl-CoA + Glyoxylate <=> (S)-Malate. (S)-Malate + CoA <=> Acetyl-CoA + H2O + Glyoxylate (R00472, EC 2.3.3.9). Catalysed by malate synthase: 120641311, 120682384.
6) (S)-Malate <=> Oxaloacetate. (S)-Malate + NAD+ <=> Oxaloacetate + NADH + H+ (R00342, EC 1.1.1.37). Catalysed by malate dehydrogenase: 120642702, 120650780, 120682136, 120689027; malate dehydrogenase: 120649599, 120661916, 120664559, 120664563, 120667061, 120667062, 120678539, 120689936, 120694577, 120697770, 120697771, 120700228, 120712447.

[Reaction sequence 22]
1) L-Aspartate <=> 4-Phospho-L-aspartate. Reaction R00480 (120649092, 120658089, 120668983, 120674270, 120687379, 120709146, 120660258, 120706697), as in step 1 of reaction sequence 14.
2) 4-Phospho-L-aspartate <=> L-Aspartate 4-semialdehyde. Reaction R02291 (120649685, 120690025), as in step 2 of reaction sequence 14.
3) L-Aspartate 4-semialdehyde <=> L-Homoserine. L-Homoserine + NAD+ <=> L-Aspartate 4-semialdehyde + NADH + H+ (R01773, EC 1.1.1.3). Catalysed by homoserine dehydrogenase: 120646032, 120663458, 120678317, 120685737; bifunctional aspartokinase / homoserine dehydrogenase 1: 120660258, 120706697. Alternatively: L-Homoserine + NADP+ <=> L-Aspartate 4-semialdehyde + NADPH + H+ (R01775, EC 1.1.1.3). Catalysed by homoserine dehydrogenase: 120646032, 120663458, 120678317, 120685737; bifunctional aspartokinase / homoserine dehydrogenase 1: 120660258, 120706697.
4) L-Homoserine <=> O-Phospho-L-homoserine. ATP + L-Homoserine <=> ADP + O-Phospho-L-homoserine (R01771, EC 2.7.1.39). Catalysed by homoserine kinase: 120646877, 120675098, 120689781.
5) O-Phospho-L-homoserine <=> L-Threonine. O-Phospho-L-homoserine + H2O <=> L-Threonine + Orthophosphate (R01466, EC 4.2.3.1). Catalysed by threonine synthase: 120664741, 120675325, 120697940, 120707699.

[Reaction sequence 23]
1) L-Phenylalanine <=> trans-Cinnamate. Reaction R00697 (120642390, 120656507, 120656508, 120656509, 120683054, 120709314, 120709328, 120656506, 120709319), as in step 1 of reaction sequence 3.
2) trans-Cinnamate <=> 4-Coumarate. Reaction R02253 (120655693, 120665912, 120676246, 120699130, 120701233, 120708487), as in step 2 of reaction sequence 3.
3) 4-Coumarate <=> p-Coumaroyl-CoA. Reaction R01616 (120639337, 120640568, 120642947, 120644088, 120644113, 120647275, 120647782, 120648265, 120650515, 120650517, 120656896, 120669170, 120671457, 120676931, 120678546, 120678686, 120679861, 120680722, 120685854, 120687300, 120688820, 120691323, 120692023, 120704927, 120710391, 120711918, 120712123, 120712515), as in step 4 of reaction sequence 3.
4) p-Coumaroyl-CoA <=> Naringenin chalcone. p-Coumaroyl-CoA + 3 Malonyl-CoA <=> Naringenin chalcone + 4 CoA + 3 CO2 (R01613, EC 2.3.1.74). Catalysed by chalcone synthase: 120644569, 120682828, 120685353.
5) Naringenin chalcone <=> Naringenin. Naringenin <=> Naringenin chalcone (R02446, EC 5.5.1.6). Catalysed by chalcone isomerase: 120643426, 120649286, 120667550, 120692809, 120696543.

[Reaction sequence 24]
1) 9'-cis-Neoxanthin <=> Xanthoxin. 9'-cis-Neoxanthin + Oxygen <=> Xanthoxin + C25-Allenic-apo-aldehyde (R06952, EC 1.13.11.51). Catalysed by 9-cis-epoxycarotenoid dioxygenase: 120649390, 120650247, 120656942, 120659353, 120662057, 120668058, 120692443, 120700158.
2) New starting compound: 9-cis-Violaxanthin <=> Xanthoxin. 9-cis-Violaxanthin + Oxygen <=> Xanthoxin + C25-Epoxy-apo-aldehyde (R06953, EC 1.13.11.51). Catalysed by 9-cis-epoxycarotenoid dioxygenase: 120649390, 120650247, 120656942, 120659353, 120662057, 120668058, 120692443, 120700158.
3) Xanthoxin <=> Abscisic aldehyde. Xanthoxin + NAD+ <=> Abscisic aldehyde + NADH + H+ (R06954, EC 1.1.1.288). Catalysed by xanthoxin dehydrogenase: 120649344, 120687980.
4) Abscisic aldehyde <=> Abscisate. Abscisic aldehyde + H2O + Oxygen <=> Abscisate + Hydrogen peroxide (R06957, EC 1.2.3.14). Catalysed by abscisic-aldehyde oxidase: 120659834, 120659837.

[Reaction sequence 25]
1) 3-Methyl-2-oxobutanoic acid + Acetyl-CoA <=> alpha-Isopropylmalate. alpha-Isopropylmalate + CoA <=> Acetyl-CoA + 3-Methyl-2-oxobutanoic acid + H2O (R01213, EC 2.3.3.13). Catalysed by 2-isopropylmalate synthase: 120663532, 120685300, 120696671.
2) alpha-Isopropylmalate <=> (2R,3S)-3-Isopropylmalate. alpha-Isopropylmalate <=> 2-Isopropylmaleate + H2O (R03968, EC 4.2.1.33). Catalysed by 3-isopropylmalate/(R)-2-methylmalate dehydratase large subunit: 120654514, 120707684; 3-isopropylmalate/(R)-2-methylmalate dehydratase small subunit: 120656676, 120711447. Then: (2R,3S)-3-Isopropylmalate <=> 2-Isopropylmaleate + H2O (R04001, EC 4.2.1.33). Catalysed by 3-isopropylmalate/(R)-2-methylmalate dehydratase large subunit: 120654514, 120707684; 3-isopropylmalate/(R)-2-methylmalate dehydratase small subunit: 120656676, 120711447.
3) (2R,3S)-3-Isopropylmalate => 4-Methyl-2-oxopentanoate. (2R,3S)-3-Isopropylmalate + NAD+ <=> (2S)-2-Isopropyl-3-oxosuccinate + NADH + H+ (R04426, EC 1.1.1.85). Catalysed by 3-isopropylmalate dehydrogenase: 120642182, 120682176. Then: 4-Methyl-2-oxopentanoate + CO2 <=> (2S)-2-Isopropyl-3-oxosuccinate (R01652). Non-enzymatic.

[Reaction sequence 26]
1) L-Tryptophan <=> Tryptamine. L-Tryptophan <=> Tryptamine + CO2 (R00685, EC 4.1.1.105, 4.1.1.28). Catalysed by aromatic-L-amino-acid/L-tryptophan decarboxylase: 120644608, 120645130, 120645703, 120651124, 120667347, 120677273, 120677403, 120677426, 120677441, 120677829, 120684476, 120693269, 120697103, 120711361, 120713868.
2) Tryptamine <=> Serotonin. Tryptamine + [Reduced NADPH---hemoprotein reductase] + Oxygen <=> Serotonin + [Oxidized NADPH---hemoprotein reductase] + H2O (R12659, EC 1.14.14.186). Catalysed by tryptamine 5-hydroxylase: 120645953, 120665994, 120699234.
3) Serotonin <=> N-Acetylserotonin. Acetyl-CoA + Serotonin <=> CoA + N-Acetylserotonin (R02911, EC 2.3.1.87). Catalysed by aralkylamine N-acetyltransferase: 120665135, 120678457, 120698338, 120711072.
4) N-Acetylserotonin <=> Melatonin. S-Adenosyl-L-methionine + N-Acetylserotonin <=> S-Adenosyl-L-homocysteine + Melatonin (R03130, EC 2.1.1.4). Catalysed by caffeic acid 3-O-methyltransferase / acetylserotonin O-methyltransferase / flavone 3'-O-methyltransferase: 120658570, 120680242, 120711449; acetylserotonin O-methyltransferase, plant: 120658063, 120674977.

[Reaction sequence 27]
1) Lycopene <=> delta-Carotene (R06963, EC 5.5.1.18). Catalysed by lycopene epsilon-cyclase: 120673640, 120707193.
2) delta-Carotene <=> alpha-Carotene (R06962, EC 5.5.1.19). Catalysed by lycopene beta-cyclase: 120648385, 120654925.
3) alpha-Carotene <=> Zeinoxanthin. alpha-Carotene + 2 Reduced ferredoxin + H+ + Oxygen <=> Zeinoxanthin + 2 Oxidized ferredoxin + H2O (R07530, EC 1.14.15.24, 1.14.-.-). Catalysed by beta-carotene 3-hydroxylase: 120641532, 120647483, 120683322, 120690205; beta-ring hydroxylase: 120657621.
4) Zeinoxanthin <=> Lutein. Zeinoxanthin + [Reduced NADPH---hemoprotein reductase] + Oxygen <=> Lutein + [Oxidized NADPH---hemoprotein reductase] + H2O (R07531, EC 1.14.14.158). Catalysed by carotenoid epsilon hydroxylase: 120651787, 120690677.

[Reaction sequence 28]
1) Violaxanthin <=> Antheraxanthin. Violaxanthin + Ascorbate <=> Antheraxanthin + Dehydroascorbate + H2O (R07178, EC 1.23.5.1). Catalysed by violaxanthin de-epoxidase: 120640699, 120681920.
2) Antheraxanthin <=> Zeaxanthin. Antheraxanthin + Ascorbate <=> Zeaxanthin + Dehydroascorbate + H2O (R07179, EC 1.23.5.1). Catalysed by violaxanthin de-epoxidase: 120640699, 120681920.
3) Zeaxanthin <=> Antheraxanthin. Zeaxanthin + 2 Reduced ferredoxin + 2 H+ + Oxygen <=> Antheraxanthin + 2 Oxidized ferredoxin + H2O (R06946, EC 1.14.15.21). Catalysed by zeaxanthin epoxidase: 120641165, 120680516.
4) Antheraxanthin <=> Violaxanthin. Antheraxanthin + 2 Reduced ferredoxin + 2 H+ + Oxygen <=> Violaxanthin + 2 Oxidized ferredoxin + H2O (R06947, EC 1.14.15.21). Catalysed by zeaxanthin epoxidase: 120641165, 120680516.

[Reaction sequence 29]
1) Lycopene <=> gamma-Carotene (R05341, EC 5.5.1.19). Catalysed by lycopene beta-cyclase: 120648385, 120654925.
2) gamma-Carotene <=> beta-Carotene (R03824, EC 5.5.1.19). Catalysed by lycopene beta-cyclase: 120648385, 120654925.
3) beta-Carotene <=> beta-Cryptoxanthin. beta-Carotene + 2 Reduced ferredoxin + H+ + Oxygen <=> beta-Cryptoxanthin + 2 Oxidized ferredoxin + H2O (R07558, EC 1.14.15.24, 1.14.-.-). Catalysed by beta-carotene 3-hydroxylase: 120641532, 120647483, 120683322, 120690205; beta-ring hydroxylase: 120657621.
4) beta-Cryptoxanthin <=> Zeaxanthin. beta-Cryptoxanthin + 2 Reduced ferredoxin + H+ + Oxygen <=> Zeaxanthin + 2 Oxidized ferredoxin + H2O (R07559, EC 1.14.15.24, 1.14.-.-). Catalysed by beta-carotene 3-hydroxylase: 120641532, 120647483, 120683322, 120690205; beta-ring hydroxylase: 120657621.

[Reaction sequence 30]
1) L-Methionine <=> S-Adenosyl-L-methionine. Reaction R00177 (120649628, 120664180, 120675993, 120676141, 120689955, 120697373, 120706640, 120706784), as in step 1 of reaction sequence 13.
2) S-Adenosyl-L-methionine <=> 1-Aminocyclopropane-1-carboxylate. S-Adenosyl-L-methionine <=> 1-Aminocyclopropane-1-carboxylate + 5'-Methylthioadenosine (R00179, EC 4.4.1.14). Catalysed by 1-aminocyclopropane-1-carboxylate synthase: 120649903, 120667556, 120675147, 120687243, 120697656, 120710430; 1-aminocyclopropane-1-carboxylate synthase 1/2/6: 120641527, 120683464.
3) 1-Aminocyclopropane-1-carboxylate <=> Ethylene. 1-Aminocyclopropane-1-carboxylate + Ascorbate + Oxygen <=> Ethylene + Cyanide ion + Dehydroascorbate + CO2 + 2 H2O (R07214, EC 1.14.17.4). Catalysed by aminocyclopropanecarboxylate oxidase: 120643379, 120643852, 120657324, 120660836, 120660837, 120660840, 120667208, 120667527, 120671060, 120671963, 120680733, 120685179, 120685694, 120697439, 120697440, 120703739, 120707190.

Name of this pathway: Biosynthesis of secondary metabolites - Panicum virgatum (switchgrass)
KEGG pathway pvir01110
